Pathway: Carbon metabolism - Dehalococcoides mccartyi CBDB1
KEGG pathway deh01200
Organism: Dehalococcoides mccartyi CBDB1 (Prokaryotes > Bacteria > Chloroflexota > Dehalococcoides)
Genes are placed on KEGG's reference pathway by orthology. The organism may not use every step.
Class: Pathway map

Carbon metabolism is the most basic aspect of life. This map presents an overall view of central carbon metabolism, where the number of carbons is shown for each compound denoted by a circle, excluding a cofactor (CoA, CoM, THF, or THMPT) that is replaced by an asterisk. The map contains carbon utilization pathways of glycolysis (map00010), pentose phosphate pathway (map00030), and citrate cycle (map00020), and six known carbon fixation pathways (map00710 and map00720) as well as some pathways of methane metabolism (map00680). The six carbon fixation pathways are: (1) reductive pentose phosphate cycle (Calvin cycle) in plants and cyanobacteria that perform oxygenic photosynthesis, (2) reductive citrate cycle in photosynthetic green sulfur bacteria and some chemolithoautotrophs, (3) 3-hydroxypropionate bi-cycle in photosynthetic green nonsulfur bacteria, two variants of 4-hydroxybutyrate pathways in Crenarchaeota called (4) hydroxypropionate-hydroxybutyrate cycle and (5) dicarboxylate-hydroxybutyrate cycle, and (6) reductive acetyl-CoA pathway in methanogenic bacteria.

## Pentose phosphate pathway, non-oxidative phase, fructose-6P => ribose-5P (module M00007, complete in this genome)
(1) D-Fructose 6-phosphate + D-Glyceraldehyde 3-phosphate <=> D-Erythrose 4-phosphate + D-Xylulose 5-phosphate (R01067, EC 2.2.1.1). Catalysed by transketolase: tkt (cbdbA629).
(2) D-Erythrose 4-phosphate + D-Fructose 6-phosphate <=> Sedoheptulose 7-phosphate + D-Glyceraldehyde 3-phosphate. Sedoheptulose 7-phosphate + D-Glyceraldehyde 3-phosphate <=> D-Erythrose 4-phosphate + D-Fructose 6-phosphate (R08575, EC 2.2.1.2). Catalysed by transaldolase: tal (cbdbA1370).
(3) Sedoheptulose 7-phosphate + D-Glyceraldehyde 3-phosphate <=> D-Ribose 5-phosphate + D-Xylulose 5-phosphate (R01641, EC 2.2.1.1). Catalysed by transketolase: tkt.
(4) D-Xylulose 5-phosphate <=> D-Ribulose 5-phosphate. D-Ribulose 5-phosphate <=> D-Xylulose 5-phosphate (R01529, EC 5.1.3.1). Catalysed by ribulose-phosphate 3-epimerase: cbdbA627.
(5) D-Ribulose 5-phosphate <=> D-Ribose 5-phosphate. D-Ribose 5-phosphate <=> D-Ribulose 5-phosphate (R01056, EC 5.3.1.6). Catalysed by ribose 5-phosphate isomerase B: rpiB (cbdbA628).

## Cysteine biosynthesis, serine => cysteine (module M00021, complete in this genome)
(1) L-Serine => O-Acetyl-L-serine. L-Serine + Acetyl-CoA <=> O-Acetyl-L-serine + CoA (R00586, EC 2.3.1.30). Catalysed by serine O-acetyltransferase: cysE (cbdbA1678).
(2) O-Acetyl-L-serine + Hydrogen sulfide => L-Cysteine. O-Acetyl-L-serine + Hydrogen sulfide <=> L-Cysteine + Acetate (R00897, EC 2.5.1.47). Catalysed by cysteine synthase: cysK (cbdbA1063).

## Reductive pentose phosphate cycle (Calvin cycle) (module M00165, partly present)
(1) CO2 + D-Ribulose 1,5-bisphosphate => 3-Phospho-D-glycerate. Reaction R00024. No gene is listed for this step.
(2) 3-Phospho-D-glycerate <=> 3-Phospho-D-glyceroyl phosphate. ATP + 3-Phospho-D-glycerate <=> ADP + 3-Phospho-D-glyceroyl phosphate (R01512, EC 2.7.2.3). Catalysed by phosphoglycerate kinase: pgk (cbdbA719).
(3) 3-Phospho-D-glyceroyl phosphate <=> D-Glyceraldehyde 3-phosphate. D-Glyceraldehyde 3-phosphate + Orthophosphate + NAD+ <=> 3-Phospho-D-glyceroyl phosphate + NADH + H+ (R01061, EC 1.2.1.12). Catalysed by glyceraldehyde 3-phosphate dehydrogenase (phosphorylating): gap (cbdbA569).
(4) D-Glyceraldehyde 3-phosphate <=> Glycerone phosphate (R01015, EC 5.3.1.1). Catalysed by triosephosphate isomerase (TIM): tpiA (cbdbA717).
(5) D-Glyceraldehyde 3-phosphate + Glycerone phosphate <=> D-Fructose 1,6-bisphosphate. D-Fructose 1,6-bisphosphate <=> Glycerone phosphate + D-Glyceraldehyde 3-phosphate (R01068, EC 4.1.2.13). Catalysed by fructose 1,6-bisphosphate aldolase/phosphatase: cbdbA1142.
(6) D-Fructose 1,6-bisphosphate => D-Fructose 6-phosphate. D-Fructose 1,6-bisphosphate + H2O <=> D-Fructose 6-phosphate + Orthophosphate (R00762, EC 3.1.3.11). Catalysed by fructose 1,6-bisphosphate aldolase/phosphatase: cbdbA1142.
(7) D-Fructose 6-phosphate + D-Glyceraldehyde 3-phosphate <=> D-Erythrose 4-phosphate + D-Xylulose 5-phosphate. Reaction R01067 (tkt), as in step 1 of module M00007.
(8) D-Erythrose 4-phosphate + Glycerone phosphate => Sedoheptulose 1,7-bisphosphate. Reaction R01829. No gene is listed for this step.
(9) From the product of step 7: D-Erythrose 4-phosphate + D-Fructose 6-phosphate <=> Sedoheptulose 7-phosphate + D-Glyceraldehyde 3-phosphate. Reaction R08575 (tal), as in step 2 of module M00007.
(10) From the product of step 8: Sedoheptulose 1,7-bisphosphate => Sedoheptulose 7-phosphate. Reaction R01845. No gene is listed for this step.
(11) Sedoheptulose 7-phosphate + D-Glyceraldehyde 3-phosphate <=> D-Ribose 5-phosphate + D-Xylulose 5-phosphate. Reaction R01641 (tkt), as in step 3 of module M00007.
(12) D-Ribose 5-phosphate <=> D-Ribulose 5-phosphate. Reaction R01056 (rpiB), as in step 5 of module M00007.
(13) From the product of step 11: D-Xylulose 5-phosphate <=> D-Ribulose 5-phosphate. Reaction R01529 (cbdbA627), as in step 4 of module M00007.
(14) D-Ribulose 5-phosphate => D-Ribulose 1,5-bisphosphate. Reaction R01523. No gene is listed for this step.

## Glycolysis (Embden-Meyerhof pathway), glucose => pyruvate (module M00001, partly present)
(1) alpha-D-Glucose => alpha-D-Glucose 6-phosphate. ATP + alpha-D-Glucose <=> ADP + alpha-D-Glucose 6-phosphate (R01786, EC 2.7.1.2). Catalysed by glucokinase: cbdbA63.
(2) alpha-D-Glucose 6-phosphate <=> D-Fructose 6-phosphate (R13199, EC 5.3.1.9). Catalysed by glucose/mannose-6-phosphate isomerase: cbdbA472.
(3) D-Fructose 6-phosphate => D-Fructose 1,6-bisphosphate. ATP + D-Fructose 6-phosphate <=> ADP + D-Fructose 1,6-bisphosphate (R00756, EC 2.7.1.11). Catalysed by 6-phosphofructokinase 2: cbdbA1296.
(4) D-Fructose 1,6-bisphosphate <=> Glycerone phosphate + D-Glyceraldehyde 3-phosphate. Reaction R01068 (cbdbA1142), as in step 5 of module M00165.
(5) Glycerone phosphate <=> D-Glyceraldehyde 3-phosphate. Reaction R01015 (tpiA), as in step 4 of module M00165.
(6) D-Glyceraldehyde 3-phosphate <=> 3-Phospho-D-glyceroyl phosphate. Reaction R01061 (gap), as in step 3 of module M00165.
(7) 3-Phospho-D-glyceroyl phosphate <=> 3-Phospho-D-glycerate. Reaction R01512 (pgk), as in step 2 of module M00165.
(8) 3-Phospho-D-glycerate <=> 2-Phospho-D-glycerate. 2-Phospho-D-glycerate <=> 3-Phospho-D-glycerate (R01518, EC 5.4.2.12). Catalysed by 2,3-bisphosphoglycerate-independent phosphoglycerate mutase: cbdbA1734, cbdbA718.
(9) 2-Phospho-D-glycerate <=> Phosphoenolpyruvate. 2-Phospho-D-glycerate <=> Phosphoenolpyruvate + H2O (R00658, EC 4.2.1.11). Catalysed by enolase 1/2/3: eno (cbdbA573).
(10) Phosphoenolpyruvate => Pyruvate. Reaction R00200. No gene is listed for this step.

## Incomplete reductive citrate cycle, acetyl-CoA => oxoglutarate (module M00620, partly present)
(1) Acetyl-CoA <=> Pyruvate. 2 Reduced ferredoxin + Acetyl-CoA + CO2 + 2 H+ <=> 2 Oxidized ferredoxin + Pyruvate + CoA (R01196, EC 1.2.7.1). Catalysed by pyruvate ferredoxin oxidoreductase alpha subunit: porA (cbdbA681); pyruvate ferredoxin oxidoreductase beta subunit: porB (cbdbA682); pyruvate ferredoxin oxidoreductase delta subunit: porD (cbdbA680); pyruvate ferredoxin oxidoreductase gamma subunit: porG (cbdbB16).
(2) Pyruvate => Oxaloacetate. ATP + Pyruvate + HCO3- <=> ADP + Orthophosphate + Oxaloacetate (R00344, EC 6.4.1.1). Catalysed by pyruvate carboxylase subunit A: accC (cbdbA141); pyruvate carboxylase subunit B: oadA (cbdbA139).
(3) Oxaloacetate <=> (S)-Malate. (S)-Malate + NAD+ <=> Oxaloacetate + NADH + H+ (R00342, EC 1.1.1.37). Catalysed by malate dehydrogenase: mdh (cbdbA409).
(4) (S)-Malate <=> Fumarate. (S)-Malate <=> Fumarate + H2O (R01082, EC 4.2.1.2). Catalysed by fumarate hydratase subunit alpha: cbdbA411; fumarate hydratase subunit beta: cbdbA413.
(5) Fumarate <=> Succinate. Reaction R10660. No gene is listed for this step.
(6) Succinate <=> Succinyl-CoA. Reaction R00405. No gene is listed for this step.
(7) Succinyl-CoA <=> 2-Oxoglutarate. Reaction R01197. No gene is listed for this step.

## Citrate cycle, first carbon oxidation, oxaloacetate => 2-oxoglutarate (module M00010, partly present)
(1) Oxaloacetate + Acetyl-CoA <=> Citrate. Citrate + CoA <=> Acetyl-CoA + H2O + Oxaloacetate (R00351, EC 2.3.3.3). Catalysed by citrate (Re)-synthase: cbdbA1708.
(2) Citrate => Isocitrate. Reaction R01325 then R01900 or R01324. No gene is listed for this step.
(3) Isocitrate <=> 2-Oxoglutarate. Isocitrate + NAD+ <=> 2-Oxoglutarate + CO2 + NADH + H+ (R00709, EC 1.1.1.41). Catalysed by isocitrate dehydrogenase (NAD+): cbdbA408.

## Further reactions
  Pyruvate => Phosphoenolpyruvate. ATP + Pyruvate + H2O <=> AMP + Phosphoenolpyruvate + Orthophosphate (R00199, EC 2.7.9.2). Catalysed by pyruvate, water dikinase: ppsA (cbdbA529).
  Glycine => L-Serine. 5,10-Methylenetetrahydrofolate + Glycine + H2O <=> Tetrahydrofolate + L-Serine (R00945, EC 2.1.2.1). Catalysed by glycine hydroxymethyltransferase: glyA (cbdbA390).
  Coenzyme M 7-mercaptoheptanoylthreonine-phosphate heterodisulfide => Coenzyme B + Coenzyme M. Coenzyme B + Coenzyme M + 2 Reduced ferredoxin + 2 H+ <=> Coenzyme M 7-mercaptoheptanoylthreonine-phosphate heterodisulfide + 2 Oxidized ferredoxin + 2 Hydrogen (R11943, EC 1.8.98.5). Catalysed by F420-non-reducing hydrogenase large subunit: cbdbA597; F420-non-reducing hydrogenase small subunit: cbdbA596.
  Acetate => Acetyl-CoA. ATP + Acetate + CoA <=> AMP + Diphosphate + Acetyl-CoA (R00235, EC 6.2.1.1). Catalysed by acetyl-CoA synthetase: acs (cbdbA1126).
  Acetyl-CoA => 5-Methyl-5,6,7,8-tetrahydromethanopterin. Acetyl-CoA + 5,6,7,8-Tetrahydromethanopterin <=> CoA + 5-Methyl-5,6,7,8-tetrahydromethanopterin + CO (R09096). Catalysed by acetyl-CoA decarbonylase/synthase, CODH/ACS complex subunit delta: acsD (cbdbA654); acetyl-CoA decarbonylase/synthase, CODH/ACS complex subunit gamma: acsC (cbdbA651).
  CO2 <=> CO. CO + H2O + 2 Oxidized ferredoxin <=> CO2 + 2 Reduced ferredoxin + 2 H+ (R07157, EC 1.2.7.4). Catalysed by anaerobic carbon-monoxide dehydrogenase iron sulfur subunit: cbdbA1061.
  Formate + Tetrahydrofolate => 10-Formyltetrahydrofolate. Tetrahydrofolate + Formate + ATP <=> ADP + Orthophosphate + 10-Formyltetrahydrofolate (R00943, EC 6.3.4.3). Catalysed by formate--tetrahydrofolate ligase: fhs (cbdbA660).
  10-Formyltetrahydrofolate => 5,10-Methenyltetrahydrofolate. 5,10-Methenyltetrahydrofolate + H2O <=> 10-Formyltetrahydrofolate + H+ (R01655, EC 3.5.4.9). Catalysed by methylenetetrahydrofolate dehydrogenase (NADP+) / methenyltetrahydrofolate cyclohydrolase: folD (cbdbA656).
  5,10-Methenyltetrahydrofolate => 5,10-Methylenetetrahydrofolate. 5,10-Methylenetetrahydrofolate + NADP+ <=> 5,10-Methenyltetrahydrofolate + NADPH (R01220, EC 1.5.1.5). Catalysed by methylenetetrahydrofolate dehydrogenase (NADP+) / methenyltetrahydrofolate cyclohydrolase: folD.
  5-Methyltetrahydrofolate + CO => Acetyl-CoA + Tetrahydrofolate. Tetrahydrofolate + Acetyl-CoA <=> 5-Methyltetrahydrofolate + CoA + CO (R10243, EC 2.3.1.169). Catalysed by acetyl-CoA decarbonylase/synthase, CODH/ACS complex subunit delta: acsD; acetyl-CoA decarbonylase/synthase, CODH/ACS complex subunit gamma: acsC; acetyl-CoA synthase: codH (cbdbA652).
  3-Phospho-D-glycerate => 3-Phosphonooxypyruvate. 3-Phospho-D-glycerate + NAD+ <=> 3-Phosphonooxypyruvate + NADH + H+ (R01513, EC 1.1.1.95). Catalysed by D-3-phosphoglycerate dehydrogenase / 2-oxoglutarate reductase: serA (cbdbA580).
  CO => Acetyl-CoA. Acetyl-CoA + Tetrahydrosarcinapterin <=> CoA + 5-Methyl-H4SPT + CO (R10219). Catalysed by acetyl-CoA decarbonylase/synthase, CODH/ACS complex subunit delta: acsD; acetyl-CoA decarbonylase/synthase, CODH/ACS complex subunit gamma: acsC.
  D-Ribose 5-phosphate <=> 5-Phospho-alpha-D-ribose 1-diphosphate. ATP + D-Ribose 5-phosphate <=> AMP + 5-Phospho-alpha-D-ribose 1-diphosphate (R01049, EC 2.7.6.1). Catalysed by ribose-phosphate pyrophosphokinase: prs (cbdbA389).
  alpha-D-Glucose 6-phosphate <=> beta-D-Fructose 6-phosphate (R02740, EC 5.3.1.9). Catalysed by glucose/mannose-6-phosphate isomerase: cbdbA472.
  Formate => CO2. Formate + NAD+ <=> H+ + CO2 + NADH (R00519, EC 1.17.1.9). Catalysed by formate dehydrogenase major subunit: fdnG (cbdbA195); formate dehydrogenase iron-sulfur subunit: cbdbA131.

## Modules complete in this genome
  Cysteine biosynthesis, serine => cysteine (M00021)
  PRPP biosynthesis, ribose-5P => PRPP (M00005)
  Pentose phosphate pathway, non-oxidative phase, fructose-6P => ribose-5P (M00007)
  Pyruvate oxidation, pyruvate => acetyl-CoA (M00307)
